One subsystem of C3M06 (sirno/niche_expansion_data), a genome-scale metabolic model of an organism or community that the file does not name: 3 reactions and 14 genes.
The model file names no subsystems; reactions are grouped by the subsystem or pathway that their identifiers have in BiGG, VMH, KEGG or MetaCyc, so a group may be only a fragment of its pathway.

1. L-arginine transport via ABC system, EC 3.6.3.21
   ATP [cytosol] + H2O [cytosol] + L-Arginine [extracellular space] → ADP [cytosol] + L-Arginine [cytosol] + H+ [cytosol] + Phosphate [cytosol]
   Genes: (SEED_fig_6666666_289278_peg_210 and SEED_fig_6666666_289278_peg_3772) or (SEED_fig_6666666_289278_peg_2999 and SEED_fig_6666666_289278_peg_730) or (SEED_fig_6666666_289278_peg_3020 and SEED_fig_6666666_289278_peg_3022 and SEED_fig_6666666_289278_peg_729)

2. L-lysine transport via ABC system, EC 3.6.3.21
   ATP [cytosol] + H2O [cytosol] + L-Lysine [extracellular space] → ADP [cytosol] + H+ [cytosol] + L-Lysine [cytosol] + Phosphate [cytosol]
   Genes: SEED_fig_6666666_289278_peg_3020 and SEED_fig_6666666_289278_peg_3022 and SEED_fig_6666666_289278_peg_729

3. L-threonine transport via ABC system
   ATP [cytosol] + H2O [cytosol] + L-Threonine [extracellular space] → ADP [cytosol] + H+ [cytosol] + Phosphate [cytosol] + L-Threonine [cytosol]
   Genes: (SEED_fig_6666666_289278_peg_3060 and SEED_fig_6666666_289278_peg_3380 and SEED_fig_6666666_289278_peg_753) or (SEED_fig_6666666_289278_peg_3749 and SEED_fig_6666666_289278_peg_690 and SEED_fig_6666666_289278_peg_695 and SEED_fig_6666666_289278_peg_755)

Subsystem: ATP-driven transport